Published model iAC560: Biomass and maintenance functions
Organism: Leishmania major strain Friedlin
1 reaction and 1 gene.
The model file names no subsystems; reactions are grouped by the subsystem or pathway that their identifiers have in BiGG, VMH, KEGG or MetaCyc, so a group may be only a fragment of its pathway.

- ATP + H2O → ADP + H + Phosphate in the cytosol. ATP maintenance requirment (EC 3.6.1.15, 3.6.1.3, 3.6.1.5), encoded by LmjF36.4630.